One subsystem of newmethylococcus_new (xinlia/BuildGEM), a genome-scale metabolic model of an organism or community that the file does not name: 9 reactions and 24 genes.

- Oxygen + D-Ribulose 1,5-bisphosphate => Phosphoglycolic acid + 3-Phosphoglycerate in the cytoplasm. D-Ribulose 1,5-bisphosphate oxygenase (EC 4.1.1.39), encoded by MCA2743 and MCA2744.
- water + Phosphoglycolic acid => Phosphoric acid + Hydroxyacetic acid in the cytoplasm. 2-Phosphoglycolate phosphohydrolase (EC 3.1.3.18), encoded by MCA2583.
- Oxygen + Hydroxyacetic acid => Hydrogen peroxide + Glyoxylic acid in the cytoplasm. glycolate:oxygen 2-oxidoreductase (EC 1.1.3.15), encoded by MCA1500 and MCA1501 and (MCA1748 or MCA1499).
- Glyoxylic acid + Propionyl coenzyme A <=> (2R,3S)-2-Methyl-3-carboxy-3-hydroxypropanoyl-CoA in the cytoplasm. L-erythro-3-methylmalyl-CoA glyoxylate-lyase (propanoyl-CoA-forming) (EC 4.1.3.24), encoded by MCA1739.
- (3S)-3-Carboxy-3-hydroxypropionyl-CoA <=> Acetyl coenzyme A + Glyoxylic acid in the cytoplasm. L-malyl-CoA glyoxylate-lyase (acetyl-CoA-forming) (EC 4.1.3.24), encoded by MCA1739.
- 4-Hydroxy-2-oxoglutaric acid <=> pyruvic acid + Glyoxylic acid in the cytoplasm. 4-hydroxy-2-oxoglutarate glyoxylate-lyase (pyruvate-forming) (EC 4.1.3.16), encoded by MCA0038.
- ATP + Coenzyme A + Malic acid => Adenosine 5'-diphosphate + Phosphoric acid + (3S)-3-Carboxy-3-hydroxypropionyl-CoA in the cytoplasm. (S)-malate:CoA ligase (ADP-forming) (EC 6.2.1.9), encoded by MCA1740 and MCA1741.
- Nicotinamide adenine dinucleotide + Glycine + Tetrahydrofolate <=> Hydron + Carbon dioxide + Reduced nicotinamide adenine dinucleotide + Ammonia + 5,10-Methylenetetrahydrofolate in the cytoplasm. glycine synthase; (EC 1.4.4.2, 1.8.1.4, 2.1.2.10), encoded by MCA0350 and MCA0348 and MCA0349 and MCA0351 and MCA3002.
- Nicotinamide adenine dinucleotide + Formic acid <=> Hydron + Carbon dioxide + Reduced nicotinamide adenine dinucleotide in the cytoplasm. formate:NAD+ oxidoreductase (EC 1.2.1.2), encoded by (MCA1209 or MCA1392) and (MCA1393 or MCA1208) and (MCA2576 or MCA1391 or MCA1210) and MCA1389.

Subsystem: Glyoxylate and dicarboxylate metabolism